Pathway: Metabolic pathways - Aromatoleum bremense (part 8 of 8)
KEGG pathway abre01100
Organism: Aromatoleum bremense (Prokaryotes > Bacteria > Betaproteobacteria > Aromatoleum)
Derived from the reference map by orthology, which does not show that the pathway is active here.

[Further reactions]
L-Glutamate 5-semialdehyde <=> L-Glutamate. L-Glutamate 5-semialdehyde + NAD+ + H2O <=> L-Glutamate + NADH + H+ (R00245, EC 1.2.1.88). Catalysed by RHH-type transcriptional regulator, proline utilization regulon repressor / proline dehydrogenase / delta 1-pyrroline-5-carboxylate dehydrogenase: putA.
3'-Phosphoadenylyl sulfate <=> Adenylyl sulfate. 3'-Phosphoadenylyl sulfate + H2O <=> Adenylyl sulfate + Orthophosphate (R00508, EC 3.1.3.7). Catalysed by 3'(2'), 5'-bisphosphate nucleotidase: cysQ (pbN1_28300).
Parapyruvate <=> Pyruvate. Parapyruvate <=> 2 Pyruvate (R00008, EC 4.1.3.17). Catalysed by 4-hydroxy-4-methyl-2-oxoglutarate aldolase: ligK (pbN1_38970).
sn-Glycerol 3-phosphate <=> Glycerone phosphate. sn-Glycerol 3-phosphate + NAD+ <=> Glycerone phosphate + NADH + H+ (R00842, EC 1.1.1.94). Catalysed by glycerol-3-phosphate dehydrogenase (NAD(P)+): gpsA (pbN1_09740).
sn-Glycerol 3-phosphate <=> Glycerone phosphate. sn-Glycerol 3-phosphate + NADP+ <=> Glycerone phosphate + NADPH + H+ (R00844, EC 1.1.1.94). Catalysed by glycerol-3-phosphate dehydrogenase (NAD(P)+): gpsA.
sn-Glycerol 3-phosphate <=> Glycerol. ATP + Glycerol <=> ADP + sn-Glycerol 3-phosphate (R00847, EC 2.7.1.30). Catalysed by glycerol kinase: glpK (pbN1_28950).
sn-Glycerol 3-phosphate <=> Glycerone phosphate. sn-Glycerol 3-phosphate + FAD <=> Glycerone phosphate + FADH2 (R00848, EC 1.1.5.3). Catalysed by glycerol-3-phosphate dehydrogenase: glpD (pbN1_28960); glycerol-3-phosphate dehydrogenase subunit C: pbN1_09200.
sn-Glycerol 3-phosphate <=> 1-Acyl-sn-glycerol 3-phosphate. Acyl phosphate + sn-Glycerol 3-phosphate <=> 1-Acyl-sn-glycerol 3-phosphate + Orthophosphate (R12241, EC 2.3.1.275). Catalysed by acyl phosphate:glycerol-3-phosphate acyltransferase: plsY (pbN1_29090).
1,2-Diacyl-sn-glycerol <=> Phosphatidate. ATP + 1,2-Diacyl-sn-glycerol <=> ADP + Phosphatidate (R02240, EC 2.7.1.107). Catalysed by diacylglycerol kinase (ATP): dgkA (pbN1_26750).
1,2-Diacyl-sn-glycerol <=> 1,2-Diacyl-3-alpha-D-glucosyl-sn-glycerol. UDP-glucose + 1,2-Diacyl-sn-glycerol <=> UDP + 1,2-Diacyl-3-alpha-D-glucosyl-sn-glycerol (R10850, EC 2.4.1.337). Catalysed by 1,2-diacylglycerol 3-alpha-glucosyltransferase: pbN1_13290.
Phosphatidylethanolamine <=> Phosphatidate. Phosphatidylethanolamine + H2O <=> Ethanolamine + Phosphatidate (R02051, EC 3.1.4.4). Catalysed by phospholipase D1/2: pbN1_34510.
CDP-diacylglycerol <=> Phosphatidylglycerophosphate. CDP-diacylglycerol + sn-Glycerol 3-phosphate <=> CMP + Phosphatidylglycerophosphate (R01801, EC 2.7.8.5). Catalysed by CDP-diacylglycerol---glycerol-3-phosphate 3-phosphatidyltransferase: pgsA (pbN1_02970).
Phosphatidylglycerophosphate <=> Phosphatidylglycerol. Phosphatidylglycerophosphate + H2O <=> Phosphatidylglycerol + Orthophosphate (R02029, EC 3.1.3.27). Catalysed by phosphatidylglycerophosphatase A: pgpA (pbN1_15750).
Cardiolipin <=> Phosphatidylglycerol. 2 Phosphatidylglycerol <=> Cardiolipin + Glycerol (R07390, EC 2.7.8.-). Catalysed by cardiolipin synthase A/B: clsB (pbN1_11810), pbN1_34420.
D-Glucose 6-phosphate <=> D-Glucose. ATP + D-Glucose <=> ADP + D-Glucose 6-phosphate (R00299, EC 2.7.1.2). Catalysed by glucokinase: glk.
D-Glucose 6-phosphate <=> D-Fructose 6-phosphate (R00771, EC 5.3.1.9). Catalysed by glucose-6-phosphate isomerase: pgi.
D-Ornithine <=> 5-Amino-2-oxopentanoic acid. D-Ornithine + 2-Oxo acid <=> 5-Amino-2-oxopentanoic acid + D-Amino acid (R02459, EC 2.6.1.21). Catalysed by D-alanine transaminase: pbN1_18760.
Glutathione <=> Cys-Gly. Glutathione + H2O <=> Cys-Gly + L-Glutamate (R00494, EC 3.4.19.13). Catalysed by gamma-glutamyltranspeptidase / glutathione hydrolase: ggt (pbN1_17890).
Cys-Gly <=> Glycine + L-Cysteine. Cys-Gly + H2O <=> L-Cysteine + Glycine (R00899, EC 3.4.11.1, 3.4.11.2). Catalysed by leucyl aminopeptidase: pbN1_33400; aminopeptidase N: pepN (pbN1_33690).
Glutathione <=> (5-L-Glutamyl)-L-amino acid. Glutathione + L-Amino acid <=> Cys-Gly + (5-L-Glutamyl)-L-amino acid (R01262, EC 2.3.2.2). Catalysed by gamma-glutamyltranspeptidase / glutathione hydrolase: ggt.
Glutathione <=> R-S-Glutathione. RX + Glutathione <=> Halide + R-S-Glutathione (R03522, EC 2.5.1.18). Catalysed by glutathione S-transferase: gst1 (pbN1_05380), gst2 (pbN1_07850), gst3 (pbN1_12500), gst4 (pbN1_15880), gst5 (pbN1_21860).
R-S-Glutathione <=> R-S-Cysteinylglycine. R-S-Glutathione + H2O <=> R-S-Cysteinylglycine + L-Glutamate (R03916, EC 2.3.2.2). Catalysed by gamma-glutamyltranspeptidase / glutathione hydrolase: ggt.
R-S-Cysteinylglycine <=> S-Substituted L-cysteine. R-S-Cysteinylglycine + H2O <=> S-Substituted L-cysteine + Glycine (R04951, EC 3.4.11.1, 3.4.11.2). Catalysed by leucyl aminopeptidase: pbN1_33400; aminopeptidase N: pepN.
Glutathione <=> 5-Oxoproline + Cys-Gly. Glutathione <=> Cys-Gly + 5-Oxoproline (R11861, EC 4.3.2.7). Catalysed by glutathione-specific gamma-glutamylcyclotransferase: chaC (pbN1_41710).
Glutathione disulfide <=> Glutathione. Hydrogen peroxide + 2 Glutathione <=> Glutathione disulfide + 2 H2O (R00274, EC 1.11.1.9). Catalysed by glutathione peroxidase: pbN1_39290.
L-Fuculose 1-phosphate <=> Glycerone phosphate. L-Fuculose 1-phosphate <=> Glycerone phosphate + (S)-Lactaldehyde (R02262, EC 4.1.2.17). Catalysed by L-fuculose-phosphate aldolase: pbN1_23850.
Nitroalkane <=> Nitrite. Ethylnitronate + Oxygen + Reduced FMN <=> Acetaldehyde + Nitrite + FMN + H2O (R00025, EC 1.13.12.16). Catalysed by nitronate monooxygenase: pbN1_15330.
Peptide <=> L-Proline. Peptide + H2O <=> L-Proline + Peptide (R00135, EC 3.4.11.5). Catalysed by proline iminopeptidase: pip (pbN1_12560).
4-Carboxy-4-hydroxy-2-oxoadipate <=> Oxaloacetate. 4-Carboxy-4-hydroxy-2-oxoadipate <=> Oxaloacetate + Pyruvate (R00350, EC 4.1.3.17). Catalysed by 4-hydroxy-4-methyl-2-oxoglutarate aldolase: ligK.
L-Asparagine <=> L-Aspartate. L-Asparagine + H2O <=> L-Aspartate + Ammonia (R00485, EC 3.5.1.1). Catalysed by L-asparaginase: ansZ (pbN1_21990).
L-Asparagine <=> L-Aspartate. ATP + L-Aspartate + L-Glutamine + H2O <=> AMP + Diphosphate + L-Asparagine + L-Glutamate (R00578, EC 6.3.5.4). Catalysed by asparagine synthase (glutamine-hydrolysing): asnB (pbN1_04430), pbN1_27970.
ITP <=> IMP. ITP + H2O <=> IMP + Diphosphate (R00720, EC 3.6.1.66). Catalysed by XTP/dITP diphosphohydrolase: rdgB.
ITP <=> IDP. ATP + IDP <=> ADP + ITP (R00722, EC 2.7.4.6). Catalysed by nucleoside-diphosphate kinase: ndk.
Ethanol <=> Acetaldehyde. Ethanol + NAD+ <=> Acetaldehyde + NADH + H+ (R00754, EC 1.1.1.1). Catalysed by alcohol dehydrogenase, propanol-preferring: pbN1_31170.
ADP-ribose <=> D-Ribose 5-phosphate. ADP-ribose + H2O <=> AMP + D-Ribose 5-phosphate (R01054, EC 3.6.1.13, 3.6.1.-). Catalysed by ADP-ribose diphosphatase: pbN1_06610.
Butanal <=> Butanoyl-CoA. Butanal + CoA + NAD+ <=> Butanoyl-CoA + NADH + H+ (R01172, EC 1.2.1.10, 1.2.1.87). Catalysed by acetaldehyde/propanal dehydrogenase: mhpF.
O-Acetyl-L-homoserine <=> L-Homocysteine. O-Acetyl-L-homoserine + Hydrogen sulfide <=> L-Homocysteine + Acetate (R01287, EC 2.5.1.49). Catalysed by O-acetylhomoserine (thiol)-lyase: pbN1_06550, pbN1_38130.
Acyl-[acyl-carrier protein] <=> trans-2,3-Dehydroacyl-[acyl-carrier protein]. Acyl-[acyl-carrier protein] + NADP+ <=> trans-2,3-Dehydroacyl-[acyl-carrier protein] + NADPH + H+ (R01404, EC 1.3.1.10). Catalysed by enoyl-[acyl-carrier protein] reductase I: fabI.
Cob(I)alamin <=> Cobamide coenzyme. ATP + Cob(I)alamin <=> Triphosphate + Cobamide coenzyme (R01492, EC 2.5.1.17). Catalysed by cob(I)alamin adenosyltransferase: pbN1_09500; cob(I)alamin adenosyltransferase: cobO.
Deoxycytidine <=> dCMP. dCMP + H2O <=> Deoxycytidine + Orthophosphate (R01664, EC 3.1.3.5, 3.1.3.89). Catalysed by 5'/3'-nucleotidase: surE; 5'-nucleotidase: pbN1_01180.
Butanoic acid <=> Butanoyl-CoA. Butanoyl-CoA + Acetate <=> Butanoic acid + Acetyl-CoA (R01179, EC 2.8.3.8). Catalysed by acetate CoA/acetoacetate CoA-transferase alpha subunit: pbN1_01670; acetate CoA/acetoacetate CoA-transferase beta subunit: pbN1_01660.
(R)-S-Lactoylglutathione <=> (R)-Lactate. (R)-S-Lactoylglutathione + H2O <=> Glutathione + (R)-Lactate (R01736, EC 3.1.2.6). Catalysed by hydroxyacylglutathione hydrolase: pbN1_17040, gloB (pbN1_39810).
O-Acetyl-L-homoserine <=> L-Homoserine. Acetyl-CoA + L-Homoserine <=> CoA + O-Acetyl-L-homoserine (R01776, EC 2.3.1.31). Catalysed by homoserine O-acetyltransferase/O-succinyltransferase: metXS.
O-Acetyl-L-homoserine <=> L-Homocysteine. O-Acetyl-L-homoserine + Thiosulfate + Thioredoxin + H+ <=> L-Homocysteine + Sulfite + Thioredoxin disulfide + Acetate (R02026). Catalysed by O-acetylhomoserine (thiol)-lyase: pbN1_06550, pbN1_38130.
Imidazole-4-acetaldehyde <=> Imidazole-4-acetate. Imidazole-4-acetaldehyde + NAD+ + H2O <=> Imidazole-4-acetate + NADH + H+ (R04065, EC 1.2.1.3). Catalysed by aldehyde dehydrogenase (NAD+): aldA1, aldA4.
Nicotinamide-beta-riboside <=> Nicotinamide D-ribonucleotide. Nicotinamide D-ribonucleotide + H2O <=> Nicotinamide-beta-riboside + Orthophosphate (R02323, EC 3.1.3.5). Catalysed by 5'/3'-nucleotidase: surE.
Nicotinamide D-ribonucleotide <=> NAD+. NAD+ + H2O <=> AMP + Nicotinamide D-ribonucleotide (R00103, EC 3.6.1.22). Catalysed by NAD+ diphosphatase: pbN1_12910.
Nicotinamide D-ribonucleotide <=> NAD+. ATP + Nicotinamide D-ribonucleotide <=> Diphosphate + NAD+ (R00137, EC 2.7.7.18). Catalysed by nicotinate-nucleotide adenylyltransferase: nadD.
Nicotinamide D-ribonucleotide <=> Nicotinate D-ribonucleotide. Nicotinamide D-ribonucleotide + H2O <=> Nicotinate D-ribonucleotide + Ammonia (R02322, EC 3.5.1.42). Catalysed by nicotinamide-nucleotide amidase: pbN1_15760.
Deoxycytidine <=> Deoxyuridine. Deoxycytidine + H2O <=> Deoxyuridine + Ammonia (R02485, EC 3.5.4.5). Catalysed by cytidine deaminase: cdd.
Deoxyuridine <=> dUMP. dUMP + H2O <=> Deoxyuridine + Orthophosphate (R02102, EC 3.1.3.5, 3.1.3.89). Catalysed by 5'/3'-nucleotidase: surE; 5'-nucleotidase: pbN1_01180.
Deoxyuridine <=> Uracil. Deoxyuridine + Orthophosphate <=> Uracil + 2-Deoxy-D-ribose 1-phosphate (R02484, EC 2.4.2.4). Catalysed by thymidine phosphorylase: pbN1_16490, deoA.
(R)-S-Lactoylglutathione <=> Methylglyoxal. (R)-S-Lactoylglutathione <=> Glutathione + Methylglyoxal (R02530, EC 4.4.1.5). Catalysed by lactoylglutathione lyase: pbN1_22920, gloA (pbN1_28520).
beta-D-Fructose 6-phosphate <=> alpha-D-Glucose 6-phosphate. alpha-D-Glucose 6-phosphate <=> beta-D-Fructose 6-phosphate (R02740, EC 5.3.1.9). Catalysed by glucose-6-phosphate isomerase: pgi.
2-Deoxy-D-ribose 5-phosphate <=> D-Glyceraldehyde 3-phosphate. 2-Deoxy-D-ribose 5-phosphate <=> D-Glyceraldehyde 3-phosphate + Acetaldehyde (R01066, EC 4.1.2.4). Catalysed by deoxyribose-phosphate aldolase: deoC (pbN1_40700).
3-Oxoacyl-[acyl-carrier protein] <=> (3R)-3-Hydroxyacyl-[acyl-carrier protein]. (3R)-3-Hydroxyacyl-[acyl-carrier protein] + NADP+ <=> 3-Oxoacyl-[acyl-carrier protein] + NADPH + H+ (R02767, EC 1.1.1.100). Catalysed by 3-oxoacyl-[acyl-carrier protein] reductase: pbN1_02880, fabG2, fabG3, pbN1_33890.
(3R)-3-Hydroxyacyl-[acyl-carrier protein] <=> trans-2,3-Dehydroacyl-[acyl-carrier protein]. (3R)-3-Hydroxyacyl-[acyl-carrier protein] <=> trans-2,3-Dehydroacyl-[acyl-carrier protein] + H2O (R10208, EC 4.2.1.59). Catalysed by 3-hydroxyacyl-[acyl-carrier-protein] dehydratase: pbN1_33980, fabZ.
UDP-N-acetylmuramoyl-L-alanine <=> UDP-N-acetylmuramoyl-L-alanyl-D-glutamate. ATP + UDP-N-acetylmuramoyl-L-alanine + D-Glutamate <=> ADP + Orthophosphate + UDP-N-acetylmuramoyl-L-alanyl-D-glutamate (R02783, EC 6.3.2.9). Catalysed by UDP-N-acetylmuramoylalanine--D-glutamate ligase: murD (pbN1_26980).
UDP-N-acetylmuramoyl-L-alanyl-gamma-D-glutamyl-L-lysine <=> UDPMurNAc(oyl-L-Ala-D-gamma-Glu-L-Lys-D-Ala-D-Ala). ATP + UDP-N-acetylmuramoyl-L-alanyl-gamma-D-glutamyl-L-lysine + D-Alanyl-D-alanine <=> ADP + Orthophosphate + UDPMurNAc(oyl-L-Ala-D-gamma-Glu-L-Lys-D-Ala-D-Ala) (R04573, EC 6.3.2.10). Catalysed by UDP-N-acetylmuramoyl-tripeptide--D-alanyl-D-alanine ligase: murF.
UDPMurNAc(oyl-L-Ala-D-gamma-Glu-L-Lys-D-Ala-D-Ala) <=> MurAc(oyl-L-Ala-D-gamma-Glu-L-Lys-D-Ala-D-Ala)-diphospho-undecaprenol. UDPMurNAc(oyl-L-Ala-D-gamma-Glu-L-Lys-D-Ala-D-Ala) + di-trans,poly-cis-Undecaprenyl phosphate <=> UMP + MurAc(oyl-L-Ala-D-gamma-Glu-L-Lys-D-Ala-D-Ala)-diphospho-undecaprenol (R05629, EC 2.7.8.13). Catalysed by phospho-N-acetylmuramoyl-pentapeptide-transferase: mraY.
MurAc(oyl-L-Ala-D-gamma-Glu-L-Lys-D-Ala-D-Ala)-diphospho-undecaprenol <=> Undecaprenyl-diphospho-N-acetylmuramoyl-(N-acetylglucosamine)-L-alanyl-gamma-D-glutamyl-L-lysyl-D-alanyl-D-alanine. MurAc(oyl-L-Ala-D-gamma-Glu-L-Lys-D-Ala-D-Ala)-diphospho-undecaprenol + UDP-N-acetyl-alpha-D-glucosamine <=> Undecaprenyl-diphospho-N-acetylmuramoyl-(N-acetylglucosamine)-L-alanyl-gamma-D-glutamyl-L-lysyl-D-alanyl-D-alanine + UDP (R05662, EC 2.4.1.227). Catalysed by UDP-N-acetylglucosamine--N-acetylmuramyl-(pentapeptide) pyrophosphoryl-undecaprenol N-acetylglucosamine transferase: murG.
XTP <=> Xanthosine 5'-phosphate. XTP + H2O <=> Xanthosine 5'-phosphate + Diphosphate (R02720, EC 3.6.1.66). Catalysed by XTP/dITP diphosphohydrolase: rdgB.
Pantetheine <=> Pantetheine 4'-phosphate. ATP + Pantetheine <=> ADP + Pantetheine 4'-phosphate (R02971, EC 2.7.1.33). Catalysed by type III pantothenate kinase: coaX.
UDP-N-acetylmuramoyl-L-alanine <=> UDP-N-acetylmuramate. ATP + UDP-N-acetylmuramate + L-Alanine <=> ADP + Orthophosphate + UDP-N-acetylmuramoyl-L-alanine (R03193, EC 6.3.2.8). Catalysed by UDP-N-acetylmuramate--alanine ligase: murC (pbN1_27010).
4-Trimethylammoniobutanal <=> 4-Trimethylammoniobutanoate. 4-Trimethylammoniobutanal + NAD+ + H2O <=> 4-Trimethylammoniobutanoate + NADH + H+ (R03283, EC 1.2.1.3). Catalysed by aldehyde dehydrogenase (NAD+): aldA1, aldA4.
3'-AMP <=> Adenosine. 3'-AMP + H2O <=> Adenosine + Orthophosphate (R01562, EC 3.1.3.6). Catalysed by 5'/3'-nucleotidase: surE.
3'-UMP <=> Uridine. 3'-UMP + H2O <=> Uridine + Orthophosphate (R01877, EC 3.1.3.6). Catalysed by 5'/3'-nucleotidase: surE.
Carbamate <=> Carbamoyl phosphate. ATP + Carbamate <=> ADP + Carbamoyl phosphate (R01395, EC 6.3.5.5). Catalysed by carbamoyl-phosphate synthase large subunit: carB; carbamoyl-phosphate synthase small subunit: carA.
L-Selenocysteine <=> L-Alanine + Hydrogen selenide. L-Selenocysteine + Reduced acceptor <=> Hydrogen selenide + L-Alanine + Acceptor (R03599, EC 4.4.1.16). Catalysed by cysteine desulfurase / selenocysteine lyase: sufS (pbN1_38720).
Hydrogen selenide <=> Selenophosphoric acid. ATP + Hydrogen selenide + H2O <=> AMP + Selenophosphoric acid + Orthophosphate (R03595, EC 2.7.9.3). Catalysed by selenide, water dikinase: selD (pbN1_35020).
Glutaminyl-tRNA <=> L-Glutamine. ATP + L-Glutamine + tRNA(Gln) <=> AMP + Diphosphate + Glutaminyl-tRNA (R03652, EC 6.1.1.18). Catalysed by glutaminyl-tRNA synthetase: glnS (pbN1_12140).
Phylloquinone <=> Phylloquinol. Phylloquinone + NADH + H+ <=> Phylloquinol + NAD+ (R03816, EC 1.6.5.2). Catalysed by NAD(P)H dehydrogenase (quinone): wrbA, pbN1_33490; NAD(P)H dehydrogenase (quinone): pbN1_05600.
Glutaminyl-tRNA <=> L-Glutamyl-tRNA(Gln). Glutaminyl-tRNA + L-Glutamate + Orthophosphate + ADP <=> L-Glutamyl-tRNA(Gln) + L-Glutamine + ATP + H2O (R03905, EC 6.3.5.7). Catalysed by aspartyl-tRNA(Asn)/glutamyl-tRNA(Gln) amidotransferase subunit A: gatA (pbN1_18670); aspartyl-tRNA(Asn)/glutamyl-tRNA(Gln) amidotransferase subunit B: gatB (pbN1_18660); aspartyl-tRNA(Asn)/glutamyl-tRNA(Gln) amidotransferase subunit C: gatC (pbN1_18680).
3'-CMP <=> Cytidine. 3'-CMP + H2O <=> Cytidine + Orthophosphate (R02370, EC 3.1.3.6). Catalysed by 5'/3'-nucleotidase: surE.
3-Hydroxyisovaleryl-CoA <=> 3-Methylcrotonyl-CoA. 3-Hydroxyisovaleryl-CoA <=> 3-Methylcrotonyl-CoA + H2O (R04137, EC 4.2.1.17). Catalysed by enoyl-CoA hydratase: pbN1_11350, paaF; 3-hydroxyacyl-CoA dehydrogenase / enoyl-CoA hydratase / 3-hydroxybutyryl-CoA epimerase: fadB2.
(2S,3S)-3-Hydroxy-2-methylbutanoyl-CoA <=> 2-Methylacetoacetyl-CoA. (2S,3S)-3-Hydroxy-2-methylbutanoyl-CoA + NAD+ <=> 2-Methylacetoacetyl-CoA + NADH + H+ (R04203, EC 1.1.1.35). Catalysed by 3-hydroxyacyl-CoA dehydrogenase / enoyl-CoA hydratase / 3-hydroxybutyryl-CoA epimerase: fadB2.
(2S,3S)-3-Hydroxy-2-methylbutanoyl-CoA <=> 2-Methylbut-2-enoyl-CoA. (2S,3S)-3-Hydroxy-2-methylbutanoyl-CoA <=> 2-Methylbut-2-enoyl-CoA + H2O (R04204, EC 4.2.1.17). Catalysed by enoyl-CoA hydratase: pbN1_11350, paaF; 3-hydroxyacyl-CoA dehydrogenase / enoyl-CoA hydratase / 3-hydroxybutyryl-CoA epimerase: fadB2.
2-Methylbut-2-enoyl-CoA <=> (S)-2-Methylbutanoyl-CoA. (S)-2-Methylbutanoyl-CoA + Acceptor <=> 2-Methylbut-2-enoyl-CoA + Reduced acceptor (R03172, EC 1.3.8.1, 1.3.8.7). Catalysed by butyryl-CoA dehydrogenase: acdA1; acyl-CoA dehydrogenase: pbN1_02520.
2-Hydroxy-2-hydropyrone-4,6-dicarboxylate <=> 2-Pyrone-4,6-dicarboxylate. 2-Hydroxy-2-hydropyrone-4,6-dicarboxylate + NAD+ <=> 2-Pyrone-4,6-dicarboxylate + NADH + H+ (R04278, EC 1.1.1.312). Catalysed by 2-hydroxy-4-carboxymuconate semialdehyde hemiacetal dehydrogenase: pbN1_38880.
2-Pyrone-4,6-dicarboxylate <=> (1E)-4-Oxobut-1-ene-1,2,4-tricarboxylate. 2-Pyrone-4,6-dicarboxylate + H2O <=> (1E)-4-Oxobut-1-ene-1,2,4-tricarboxylate (R04277, EC 3.1.1.57). Catalysed by 2-pyrone-4,6-dicarboxylate lactonase: pbN1_38950.
(1E)-4-Oxobut-1-ene-1,2,4-tricarboxylate <=> (1E,3E)-4-Hydroxybuta-1,3-diene-1,2,4-tricarboxylate (R07839, EC 5.3.2.8). Catalysed by 4-oxalomesaconate tautomerase: pbN1_38990.
2-Hydroxy-2-hydropyrone-4,6-dicarboxylate <=> 2-Pyrone-4,6-dicarboxylate. 2-Hydroxy-2-hydropyrone-4,6-dicarboxylate + NADP+ <=> 2-Pyrone-4,6-dicarboxylate + NADPH + H+ (R04279, EC 1.1.1.312). Catalysed by 2-hydroxy-4-carboxymuconate semialdehyde hemiacetal dehydrogenase: pbN1_38880.
O-1-Alk-1-enyl-2-acyl-sn-glycero-3-phosphoethanolamine <=> 2-Acyl-1-(1-alkenyl)-sn-glycero-3-phosphate. O-1-Alk-1-enyl-2-acyl-sn-glycero-3-phosphoethanolamine + H2O <=> 2-Acyl-1-(1-alkenyl)-sn-glycero-3-phosphate + Ethanolamine (R07385, EC 3.1.4.4). Catalysed by phospholipase D1/2: pbN1_34510.
4-Carboxy-4-hydroxy-2-oxoadipate <=> (1E)-4-Oxobut-1-ene-1,2,4-tricarboxylate. 4-Carboxy-4-hydroxy-2-oxoadipate <=> (1E)-4-Oxobut-1-ene-1,2,4-tricarboxylate + H2O (R04478, EC 4.2.1.83). Catalysed by 4-oxalmesaconate hydratase: pbN1_38980.
3-(3-Hydroxyphenyl)propanoic acid <=> 3-(2,3-Dihydroxyphenyl)propanoate. 3-(3-Hydroxyphenyl)propanoic acid + Oxygen + NADH + H+ <=> 3-(2,3-Dihydroxyphenyl)propanoate + H2O + NAD+ (R06786, EC 1.14.13.127). Catalysed by 3-(3-hydroxy-phenyl)propionate hydroxylase: pbN1_19870.
Phenylpropanoate <=> cis-3-(Carboxy-ethyl)-3,5-cyclo-hexadiene-1,2-diol. Phenylpropanoate + Oxygen + NADH + H+ <=> cis-3-(Carboxy-ethyl)-3,5-cyclo-hexadiene-1,2-diol + NAD+ (R06782, EC 1.14.12.19). Catalysed by 3-phenylpropionate/trans-cinnamate dioxygenase ferredoxin component: pbN1_38690.
5-Hydroxyindoleacetaldehyde <=> 5-Hydroxyindoleacetate. 5-Hydroxyindoleacetaldehyde + NAD+ + H2O <=> 5-Hydroxyindoleacetate + H+ + NADH (R04903, EC 1.2.1.3). Catalysed by aldehyde dehydrogenase (NAD+): aldA1, aldA4.
Se-Methyl-L-selenocysteine <=> Methaneselenol. Se-Methyl-L-selenocysteine + H2O <=> Pyruvate + Ammonia + Methaneselenol (R09366, EC 4.4.1.1). Catalysed by cystathionine gamma-lyase: metB2.
L-Selenocystathionine <=> Selenohomocysteine. L-Selenocystathionine + H2O <=> Selenohomocysteine + Ammonia + Pyruvate (R04941, EC 4.4.1.13). Catalysed by cysteine-S-conjugate beta-lyase: pbN1_23680.
Selenohomocysteine <=> L-Selenomethionine. Selenohomocysteine + 5-Methyltetrahydropteroyltri-L-glutamate <=> L-Selenomethionine + Tetrahydropteroyltri-L-glutamate (R09365, EC 2.1.1.13). Catalysed by 5-methyltetrahydrofolate--homocysteine methyltransferase: metH.
L-Selenomethionine <=> Methaneselenol. L-Selenomethionine + H2O <=> Methaneselenol + Ammonia + 2-Oxobutanoate (R04770, EC 4.4.1.1). Catalysed by cystathionine gamma-lyase: metB2.
L-Selenomethionine <=> Selenomethionyl-tRNA(Met). ATP + L-Selenomethionine + tRNA(Met) <=> AMP + Diphosphate + Selenomethionyl-tRNA(Met) (R04773, EC 6.1.1.10). Catalysed by methionyl-tRNA synthetase: metG (pbN1_29310).
Guanosine 3'-phosphate <=> Guanosine. Guanosine 3'-phosphate + H2O <=> Guanosine + Orthophosphate (R02148, EC 3.1.3.6). Catalysed by 5'/3'-nucleotidase: surE.
Ethanol <=> Acetaldehyde. Ethanol + 2 Ferricytochrome c <=> 2 Ferrocytochrome c + Acetaldehyde + 2 H+ (R05198, EC 1.1.2.8). Catalysed by alcohol dehydrogenase (cytochrome c): pbN1_36840.
trans-3-Chloroacrylic acid <=> trans-3-Chloroallyl aldehyde. trans-3-Chloroallyl aldehyde + H2O <=> trans-3-Chloroacrylic acid + 2 H+ (R05237, EC 1.2.1.3). Catalysed by aldehyde dehydrogenase (NAD+): aldA1, aldA4.
trans-3-Chloroallyl aldehyde <=> trans-3-Chloro-2-propene-1-ol. trans-3-Chloro-2-propene-1-ol + NAD+ <=> trans-3-Chloroallyl aldehyde + NADH + H+ (R05233, EC 1.1.1.1). Catalysed by alcohol dehydrogenase, propanol-preferring: pbN1_31170.
cis-3-Chloroacrylic acid <=> cis-3-Chloroallyl aldehyde. cis-3-Chloroallyl aldehyde + H2O <=> cis-3-Chloroacrylic acid + 2 H+ (R05238, EC 1.2.1.3). Catalysed by aldehyde dehydrogenase (NAD+): aldA1, aldA4.
cis-3-Chloroallyl aldehyde <=> cis-3-Chloro-2-propene-1-ol. cis-3-Chloro-2-propene-1-ol + NAD+ <=> cis-3-Chloroallyl aldehyde + NADH + H+ (R05234, EC 1.1.1.1). Catalysed by alcohol dehydrogenase, propanol-preferring: pbN1_31170.
Chloroacetic acid <=> Chloroacetaldehyde. Chloroacetaldehyde + NAD+ + H2O <=> Chloroacetic acid + NADH + H+ (R05286, EC 1.2.1.3). Catalysed by aldehyde dehydrogenase (NAD+): aldA1, aldA4.
Chloroacetaldehyde <=> 2-Chloroethanol. 2-Chloroethanol + 2 Ferricytochrome c <=> Chloroacetaldehyde + 2 Ferrocytochrome c + 2 H+ (R05285, EC 1.1.2.8). Catalysed by alcohol dehydrogenase (cytochrome c): pbN1_36840.
Chloroacetic acid <=> Glycolate. Chloroacetic acid + H2O <=> Glycolate + Hydrochloric acid (R05287, EC 3.8.1.2). Catalysed by 2-haloacid dehalogenase: pbN1_30170.
Adipyl-CoA <=> 5-Carboxy-2-pentenoyl-CoA. Adipyl-CoA + FAD <=> 5-Carboxy-2-pentenoyl-CoA + FADH2 (R06943, EC 1.3.99.-). Catalysed by acyl-CoA dehydrogenase: pbN1_24860, pbN1_41740.
(S)-2-Phenyloxirane <=> Phenylacetaldehyde (R10697, EC 5.3.99.7). Catalysed by styrene-oxide isomerase: pbN1_00250.
Cobalt-precorrin 3 <=> Cobalt-precorrin 4. Cobalt-precorrin 3 + S-Adenosyl-L-methionine <=> Cobalt-precorrin 4 + S-Adenosyl-L-homocysteine (R05809, EC 2.1.1.131). Catalysed by precorrin-3B C17-methyltransferase / cobalt-factor III methyltransferase: cobJ.
(S)-2-Aminobutanoate <=> 2-Oxobutanoate. (S)-2-Aminobutanoate + 2-Oxoglutarate <=> 2-Oxobutanoate + L-Glutamate (R10991, EC 2.6.1.42). Catalysed by branched-chain amino acid aminotransferase: ilvE.
(S)-2-Aminobutanoate <=> gamma-L-Glutamyl-L-2-aminobutyrate. ATP + L-Glutamate + (S)-2-Aminobutanoate <=> ADP + Orthophosphate + gamma-L-Glutamyl-L-2-aminobutyrate (R10993, EC 6.3.2.2). Catalysed by glutamate---cysteine ligase: gshA.
gamma-L-Glutamyl-L-2-aminobutyrate <=> Ophthalmate. ATP + gamma-L-Glutamyl-L-2-aminobutyrate + Glycine <=> ADP + Orthophosphate + Ophthalmate (R10994, EC 6.3.2.3). Catalysed by glutathione synthase: gshB.
H. pylori KDO2-lipid IVA <=> Stearoyl-KDO2-lipid IVA. Octadecanoyl-[acyl-carrier protein] + H. pylori KDO2-lipid IVA <=> Stearoyl-KDO2-lipid IVA + Acyl-carrier protein (R12193, EC 2.3.1.-). Catalysed by Kdo2-lipid IVA lauroyltransferase/acyltransferase: pbN1_24170, htrB.
Acyl-[acyl-carrier protein] <=> Acyl phosphate. Acyl-[acyl-carrier protein] + Orthophosphate <=> Acyl phosphate + Acyl-carrier protein (R12240, EC 2.3.1.274). Catalysed by phosphate acyltransferase: plsX (pbN1_03210).
Acyl-[acyl-carrier protein] + Malonyl-[acyl-carrier protein] <=> 3-Oxoacyl-[acyl-carrier protein] + CO2 + Acyl-carrier protein (R02768, EC 2.3.1.179, 2.3.1.41). Catalysed by 3-oxoacyl-[acyl-carrier-protein] synthase I: pbN1_33920; 3-oxoacyl-[acyl-carrier-protein] synthase II: fabF.

[Other genes on the map]
ccoN (pbN1_05040): Cytochrome c oxidase accessory protein, cbb3-type, N subunit [K00404; EC 7.1.1.9]
ccoO (pbN1_05030): Cytochrome c oxidase accessory protein, cbb3-type, O subunit [K00405]
ccoP (pbN1_05010): Cytochrome c oxidase accessory protein, cbb3-type, P subunit [K00406]
ccoQ (pbN1_05020): Cytochrome c oxidase accessory protein, cbb3-type, Q Subunit [K00407]
petA (pbN1_10660): Ubiquinol-cytochrome c reductase, iron-sulfur subunit [K00411; EC 7.1.1.8]
petB (pbN1_10650): Cytochrome b [K00412]
petC (pbN1_10640): Cytochrome c I [K00413]
pbN1_30940: Fatty acid desaturase and DDE domain-containing protein [K00507; EC 1.14.19.1]
atpB (pbN1_18500): ATP synthase, subunit [K02108]
atpF (pbN1_18520): ATP synthase, subunit [K02109]
atpE (pbN1_18510): ATP synthase, subunit [K02110]
atpA (pbN1_18540): ATP synthase, alpha subunit [K02111; EC 7.1.2.2, 7.2.2.1]
atpD (pbN1_18560): ATP synthase, beta subunit [K02112; EC 7.1.2.2, 7.2.2.1]
atpH (pbN1_18530): ATP synthase, delta subunit [K02113]
atpC (pbN1_18570): ATP synthase, epsilon subunit [K02114]
atpG (pbN1_18550): ATP synthase, gamma subunit [K02115]
ctaG (pbN1_27740): Cytochrome coxidase assembly protein CtaG [K02258]
pbN1_22430: Cytochrome coxidase, subunit II [K02274; EC 7.1.1.9]
ctaD1 (pbN1_27720): Cytochrome c oxidase, subunit I [K02274; EC 7.1.1.9]
pbN1_22420: Cytochrome coxidase, subunit II [K02275; EC 7.1.1.9]
ctaE3 (pbN1_27710): Cytochrome coxidase, subunit III [K02275; EC 7.1.1.9]
ctaC3 (pbN1_31690): Cytochrome c oxidase, subunit II [K02275; EC 7.1.1.9]
ctaE2 (pbN1_08300): Cytochrome c oxidase subunit III [K02276; EC 7.1.1.9]
coxC (pbN1_27760): Cytochrome c oxidase, subunit III [K02276; EC 7.1.1.9]
waaC (pbN1_24500): Lipopolysaccharide heptosyltransferase I [K02841; EC 2.4.99.23]
waaF (pbN1_24510): ADP-heptose-LPS heptosyltransferase II [K02843; EC 2.4.99.24]
waaG (pbN1_24490): Lipopolysaccharide core biosynthesis protein [K02844; EC 2.4.1.-]
waaP (pbN1_24480): Lipopolysaccharide core heptose(I) kinase [K02848; EC 2.7.1.235]
pbN1_26940: putative peptidoglycan D,D-transpeptidase [K03587; EC 3.4.16.4]
mtgA (pbN1_25720): Biosynthetic peptidoglycan transglycosylase [K03814; EC 2.4.99.28]
mcrA (pbN1_14650): Penicillin-binding protein 1A [K05366; EC 2.4.99.28, 3.4.16.4]
mrdA (pbN1_18720): Cell elongation-specific peptidoglycan D,D-transpeptidase/peptidoglycan glycosyltransferase [K05515; EC 3.4.16.4]
dacC (pbN1_18750): D-alanyl-D-alanine carboxypeptidase [K07258; EC 3.4.16.4]
dacB (pbN1_14740): D-alanyl-D-alanine carboxypeptidase [K07259; EC 3.4.16.4, 3.4.21.-]
nirM (pbN1_25430): Cytochrome c-551 [K08738]
pbN1_31260: Double Cache domain 2-containing protein [K08738]
pbN1_41620: Cytochrome c family protein [K08738]
ctaD (pbN1_31700): Cytochrome c oxidase, subunit I [K15408; EC 7.1.1.9]
pbN1_21900: Sterol-binding domain-containing protein [K24843]

[Modules complete in this genome]
Valine/isoleucine biosynthesis, pyruvate => valine / 2-oxobutanoate => isoleucine (M00019)
Serine biosynthesis, glycerate-3P => serine (M00020)
Cysteine biosynthesis, serine => cysteine (M00021)
Shikimate pathway, phosphoenolpyruvate + erythrose-4P => chorismate (M00022)
Tryptophan biosynthesis, chorismate => tryptophan (M00023)
Phenylalanine biosynthesis, chorismate => phenylpyruvate => phenylalanine (M00024)
Tyrosine biosynthesis, chorismate => HPP => tyrosine (M00025)
Tetrahydrofolate biosynthesis, GTP => THF (M00126)
C10-C20 isoprenoid biosynthesis, bacteria (M00364)
Histidine biosynthesis, PRPP => histidine (M00026)
Ornithine biosynthesis, glutamate => ornithine (M00028)
Methionine degradation (M00035)
De novo purine biosynthesis, PRPP + glutamine => IMP (M00048)
Adenine ribonucleotide biosynthesis, IMP => ADP,ATP (M00049)
Guanine ribonucleotide biosynthesis, IMP => GDP,GTP (M00050)
Pyrimidine ribonucleotide biosynthesis, UMP => UDP/UTP,CDP/CTP (M00052)
Cytochrome c oxidase, cbb3-type (M00156)
Leucine degradation, leucine => acetoacetate + acetyl-CoA (M00036)
beta-Oxidation, acyl-CoA synthesis (M00086)
CMP-KDO biosynthesis, ribulose-5P => CMP-KDO (M00063)
ADP-LDmanHep biosynthesis, sedoheptulose-7P => ADP-LDmanHep (M00064)
Cysteine biosynthesis, homocysteine + serine => cysteine (M00338)
Histidine degradation, histidine => N-formiminoglutamate => glutamate (M00045)
NADH:quinone oxidoreductase, prokaryotes (M00144)
Succinate dehydrogenase, prokaryotes (M00149)
Citrate cycle, first carbon oxidation, oxaloacetate => 2-oxoglutarate (M00010)
Citrate cycle, second carbon oxidation, 2-oxoglutarate => oxaloacetate (M00011)
Glyoxylate cycle (M00012)
Glycolysis, core module involving three-carbon compounds (M00002)
Gluconeogenesis, oxaloacetate => fructose-6P (M00003)
PRPP biosynthesis, ribose-5P => PRPP (M00005)
Glycolysis (Embden-Meyerhof pathway), glucose => pyruvate (M00001)
NAD biosynthesis, aspartate => quinolinate => NAD (M00115)
Ubiquinone biosynthesis, prokaryotes, chorismate (+ polyprenyl-PP) => ubiquinol (M00117)
Glutathione biosynthesis, glutamate => glutathione (M00118)
Pentose phosphate pathway, non-oxidative phase, fructose-6P => ribose-5P (M00007)
Citrate cycle (TCA cycle, Krebs cycle) (M00009)
Proline biosynthesis, glutamate => proline (M00015)
Lysine biosynthesis, succinyl-DAP pathway, aspartate => lysine (M00016)
Threonine biosynthesis, aspartate => homoserine => threonine (M00018)
Coenzyme A biosynthesis, pantothenate => CoA (M00120)
Heme biosynthesis, plants and bacteria, glutamate => heme (M00121)
Cobalamin biosynthesis, cobyrinate a,c-diamide => cobalamin (M00122)
Biotin biosynthesis, pimeloyl-ACP/CoA => biotin (M00123)
C5 isoprenoid biosynthesis, non-mevalonate pathway (M00096)
Denitrification, nitrate => nitrogen (M00529)
Benzoyl-CoA degradation, benzoyl-CoA => 3-hydroxypimeloyl-CoA (M00541)
Cytochrome bc1 complex respiratory unit (M00151)
Cytochrome c oxidase, prokaryotes (M00155)
UDP-Glc biosynthesis, Glc => UDP-Glc (M00549)
Glycine cleavage system (M00621)
Assimilatory nitrate reduction, nitrate => ammonia (M00531)
Trehalose biosynthesis, D-glucose-1P => trehalose (M00565)
Isoleucine biosynthesis, threonine => 2-oxobutanoate => isoleucine (M00570)
Pimeloyl-ACP biosynthesis, BioC-BioH pathway, malonyl-ACP => pimeloyl-ACP (M00572)
F-type ATPase, prokaryotes and chloroplasts (M00157)
Phosphate acetyltransferase-acetate kinase pathway, acetyl-CoA => acetate (M00579)
Leucine biosynthesis, 2-oxoisovalerate => 2-oxoisocaproate (M00432)
Fatty acid biosynthesis, initiation (M00082)
Fatty acid biosynthesis, elongation (M00083)
CAM (Crassulacean acid metabolism), dark (M00168)
Pyruvate oxidation, pyruvate => acetyl-CoA (M00307)
beta-Oxidation (M00087)
Phosphatidylcholine (PC) biosynthesis, PE => PC (M00091)
Phosphatidylethanolamine (PE) biosynthesis, PA => PS => PE (M00093)
CAM (Crassulacean acid metabolism), light (M00169)
Arginine biosynthesis, ornithine => arginine (M00844)
dTDP-L-Rha biosynthesis, Glc-1P => dTDP-L-Rha (M00793)
Glycogen biosynthesis, glucose-1P => glycogen/starch (M00854)
Lipoic acid biosynthesis, plants and bacteria, octanoyl-ACP => dihydrolipoyl-E2/H (M00881)
Molybdenum cofactor biosynthesis, GTP => molybdenum cofactor (M00880)
Proline degradation, proline => glutamate (M00970)
UDP-GlcNAc biosynthesis, prokaryotes, Fru-6P => UDP-GlcNAc (M00909)
Ubiquinone biosynthesis, O2-independent, prokaryotes, chorismate (+ polyprenyl-PP) => ubiquinol (M00989)
UDP-MurNAc biosynthesis, Fru-6P => UDP-MurNAc (M00995)
GDP-L-Fuc biosynthesis, GDP-Man => GDP-L-Fuc (M01016)
UDP-GalNAcA biosynthesis, UDP-GlcNAc => UDP-GalNAcA (M01036)
PreQ1 biosynthesis, GTP => 7-Aminomethyl-7-deazaguanine (M00988)
UDP-GlcA/GalA biosynthesis, UDP-Glc => UDP-GlcA => UDP-GalA (M00999)
GDP-Man biosynthesis, Fru-6P => GDP-Man (M01000)
GDP-6-deoxy-Tal biosynthesis, GDP-Man => GDP-6-deoxy-Tal (M01019)
